Selenoamino acid metabolism in an organism or community that the file does not name
Subsystem of SRR9220014.asm1 (Gibbons-Lab/2021_microbiome_course_data), a genome-scale metabolic model of an organism or community that the file does not name. It holds 4 reactions and 6 genes.
The model file names no subsystems; reactions are grouped by the subsystem or pathway that their identifiers have in BiGG, VMH, KEGG or MetaCyc, so a group may be only a fragment of its pathway.

- ATP + H+ + Selenate -> Adenylylselenate + Diphosphate in the cytosol. Selenate adenylyltransferase (EC 2.7.7.4), encoded by k141_1971_94 or (k141_1971_95 and k141_1971_96).
- Adenylylselenate + ATP -> 3'-Phosphoadenylylselenate + ADP + H+ in the cytosol. Adenylyl-selenate kinase (EC 2.7.1.25), encoded by k141_1971_94 or (k141_1971_95 and k141_1971_96).
- O-Acetyl-L-serine + Selenide -> Acetate + Selenocysteine in the cytosol. O3-Acetyl-L-serine acetate-lyase (adding hydrogen sulfide), cytosol (EC 2.5.1.47), encoded by k141_1188_140 or k141_1188_146.
- NADPH + Selenocysteine -> L-Alanine + NADP+ + Selenide in the cytosol. Selenocysteine lyase (nadph), encoded by k141_629_290.

Genes: k141_1188_140, k141_1188_146, k141_1971_94, k141_1971_95, k141_1971_96, k141_629_290